AGORA2 Staphylococcus aureus M0312: Fructose and mannose metabolism
Organism: Staphylococcus aureus M0312
6 reactions and 6 genes.

1. D-Fructose 1-Phosphate D-Glyceraldehyde-3-Phosphate-Lyase, EC 4.1.2.13
   D-Fructose 1-phosphate <-> Dihydroxyacetone phosphate + D-Glyceraldehyde  (cytosol)
   Genes: B961_RS12580

2. Hexokinase (D-Mannose:ATP), EC 2.7.1.1, 2.7.1.7
   ATP + D-Mannose -> ADP + proton + D-Mannose 6-phosphate  (cytosol)

3. Mannose-6-Phosphate Isomerase, EC 5.3.1.8
   D-Mannose 6-phosphate <-> D-Fructose 6-phosphate  (cytosol)
   Genes: B961_RS15485 or B961_RS12680

4. mannitol-1-phosphate 5-dehydrogenase, EC 1.1.1.17
   D-Mannitol 1-phosphate + Nicotinamide adenine dinucleotide <-> D-Fructose 6-phosphate + proton + Nicotinamide adenine dinucleotide - reduced  (cytosol)
   Genes: B961_RS12755

5. Phosphomannomutase, EC 5.4.2.8
   D-Mannose 1-phosphate <-> D-Mannose 6-phosphate  (cytosol)
   Genes: B961_RS14620

6. Hexokinase (D-Fructose:ATP), EC 2.7.1.1, 2.7.1.4
   ATP + D-Fructose -> ADP + D-Fructose 6-phosphate + proton  (cytosol)
   Genes: B961_RS12105

Genes: B961_RS12580, B961_RS12105, B961_RS12755, B961_RS15485, B961_RS12680, B961_RS14620